2-deoxy-D-ribose degradation I in an organism or community that the file does not name
Subsystem of GCA_006742065.1 (dienerlab/2026_strain_course), a genome-scale metabolic model of an organism or community that the file does not name. It holds 4 reactions and 2 genes.

1. butanal:NAD+ oxidoreductase (CoA-acylating), EC 1.2.1.57
   NAD + CoA + Butanal <=> H+ + NADH + Butyryl-CoA  (cytosol)
   Genes: AP019716_1_3417
   KEGG R01172; MetaNetX MNXR96320

2. Deoxyribokinase, EC 2.7.1.15
   ATP + Thyminose => H+ + ADP + deoxyribose-5-phosphate  (cytosol)
   KEGG R02750; MetaNetX MNXR97781

3. 2-deoxy-D-ribose-5-phosphate acetaldehyde-lyase (D-glyceraldehyde-3-phosphate-forming), EC 4.1.2.4
   deoxyribose-5-phosphate <=> Acetaldehyde + Glyceraldehyde3-phosphate  (cytosol)
   Genes: AP019716_1_757
   KEGG R01066; MetaNetX MNXR97787

4. acetaldehyde:NAD+ oxidoreductase (CoA-acetylating), EC 1.2.1.10
   NAD + CoA + Acetaldehyde <=> H+ + NADH + Acetyl-CoA  (cytosol)
   Genes: AP019716_1_3417
   KEGG R00228; MetaNetX MNXR95210